Degradation of aromatic compounds - Cellvibrio sp. PSBB006
KEGG pathway cell01220
Organism: Cellvibrio sp. PSBB006 (Prokaryotes > Bacteria > other Gammaproteobacteria > Cellvibrio)
Genes are placed on KEGG's reference pathway by orthology. The organism may not use every step.
Class: Pathway map

[Reactions]
  Phenol => 4-Hydroxybenzoate. 4-Hydroxybenzoate <=> Phenol + CO2 (R01238, EC 4.1.1.61). Catalysed by flavin prenyltransferase: CBR65_09955.
  epsilon-Caprolactone => 6-Hydroxyhexanoic acid. epsilon-Caprolactone + H2O <=> 6-Hydroxyhexanoic acid (R03751, EC 3.1.1.17). Catalysed by gluconolactonase: CBR65_02265, CBR65_05455.
  1-Hydroxymethylnaphthalene => 1-Naphthaldehyde. 1-Hydroxymethylnaphthalene + NAD+ <=> 1-Naphthaldehyde + NADH + H+ (R06917, EC 1.1.1.1). Catalysed by S-(hydroxymethyl)glutathione dehydrogenase / alcohol dehydrogenase: CBR65_17075.
  (2-Naphthyl)methanol => 2-Naphthaldehyde. (2-Naphthyl)methanol + NAD+ <=> 2-Naphthaldehyde + NADH + H+ (R06927, EC 1.1.1.1). Catalysed by S-(hydroxymethyl)glutathione dehydrogenase / alcohol dehydrogenase: CBR65_17075.
